One subsystem of AGORA2 Aeromonas veronii AER397, a genome-scale metabolic model of Aeromonas veronii AER397, version 2.01: 4 reactions and 6 genes.

1. Adenine Phosphoribosyltransferase, EC 2.4.2.7, 2.4.2.8
   Adenine + 5-Phospho-alpha-D-ribose 1-diphosphate → AMP + Diphosphate  (cytosol)
   Genes: HMPREF1169_RS09870 or apt [WP_005352403.1]

2. Guanine Phosphoribosyltransferase, EC 2.4.2.22, 2.4.2.7, 2.4.2.8
   Guanine + 5-Phospho-alpha-D-ribose 1-diphosphate → GMP + Diphosphate  (cytosol)
   Genes: HMPREF1169_RS15180 or HMPREF1169_RS02230

3. Hypoxanthine Phosphoribosyltransferase (Hypoxanthine), EC 2.4.2.8
   Hypoxanthine + 5-Phospho-alpha-D-ribose 1-diphosphate → IMP + Diphosphate  (cytosol)
   Genes: HMPREF1169_RS15180

4. uracil phosphoribosyltransferase, EC 2.4.2.9
   5-Phospho-alpha-D-ribose 1-diphosphate + uracil → Diphosphate + UMP  (cytosol)
   Genes: unknown gene and (HMPREF1169_RS05660 or upp [WP_005334115.1])

Genes: HMPREF1169_RS09870, apt, HMPREF1169_RS15180, HMPREF1169_RS02230, HMPREF1169_RS05660, upp

Subsystem: Nucleotide salvage pathway